One subsystem of P. pastoris model iMT1026 v3 (Ampholyt/ppa-yli-comparison), a genome-scale metabolic model of Komagataella phaffii GS115: 23 reactions and 26 genes.

- CoA + ATP + Acetate => Acetyl-CoA + Diphosphate + AMP in the peroxisome. acetyl-CoA synthetase (EC 6.2.1.1), encoded by PAS_chr2-1_0767.
- H2O + NADP + Acetaldehyde => 2 H+ + NADPH + Acetate in the mitochondria. aldehyde dehydrogenase (acetylaldehyde, NADP), mitochondrial (EC 1.2.1.4), encoded by PAS_chr2-1_0506 or PAS_chr3_0987 or PAS_chr4_0043 or PAS_chr4_0470.
- ATP + CoA + Acetate => Diphosphate + AMP + Acetyl-CoA in the mitochondria. acetyl-CoA synthetase (EC 6.2.1.1), encoded by PAS_chr2-1_0767.
- H2O + Acetyl-CoA => H+ + CoA + Acetate in the mitochondria. acetyl-CoA hydrolase, mitochondrial (irreversible) (EC 3.1.2.1), encoded by PAS_chr3_0253.
- H2O + Acetyl-CoA + 2-Oxoglutarate => H+ + CoA + Homocitrate in the mitochondria. homocitrate synthase (EC 2.3.3.14), encoded by PAS_chr1-4_0421 or PAS_chr1-1_0313.
- H2O + 2-Oxoglutarate + Acetyl-CoA => H+ + CoA + Homocitrate in the nucleus. homocitrate synthase (EC 4.1.3.21), encoded by PAS_chr1-1_0313.
- CoA + Acetoacetyl-CoA => 2 Acetyl-CoA in the peroxisome. acetyl-CoA C-acetyltransferase, mitochondrial (EC 2.3.1.9), no gene assigned.
- NAD+ + L-Malate => CO2 + NADH + Pyruvate in the cytosol. malic enzyme (NAD) (EC 1.1.1.38), encoded by PAS_chr3_0181.
- H+ + Pyruvate + Acetaldehyde => CO2 + (R)-Acetoin in the cytosol. pyruvate decarboxylase (acetoin-forming), encoded by PAS_chr3_0188.
- H+ + Pyruvate => CO2 + Acetaldehyde in the cytosol. pyruvate decarboxylase (EC 4.1.1.1), encoded by PAS_chr3_0188 or PAS_chr1-1_0394.
- H2O + NADP + Acetaldehyde => 2 H+ + NADPH + Acetate in the cytosol. aldehyde dehydrogenase (acetaldehyde, NADP) (EC 1.2.1.4), encoded by PAS_chr2-1_0506 or PAS_chr3_0987 or PAS_chr4_0043 or PAS_chr4_0470.
- ATP + CoA + Acetate => Diphosphate + AMP + Acetyl-CoA in the cytosol. acetyl-CoA synthetase (EC 6.2.1.1), encoded by PAS_chr3_0403 or PAS_chr2-1_0767.
- H2O + Acetyl-CoA => H+ + CoA + Acetate in the cytosol. acetyl-CoA hydrolase (EC 3.1.2.1), encoded by PAS_chr3_0253.
- H2O + NAD+ + Acetaldehyde => 2 H+ + NADH + Acetate in the cytosol. aldehyde dehydrogenase (acetaldehyde, NAD) (EC 1.2.1.3), encoded by PAS_chr2-1_0453.
- NAD+ + Ethanol <=> H+ + NADH + Acetaldehyde in the cytosol. alcohol dehydrogenase (ethanol) (EC 1.1.1.1), encoded by PAS_chr3_0006 or PAS_chr1-1_0357 or PAS_chr4_0576.
- 2 Ferricytochrome c + L-Lactate => 2 H+ + Pyruvate + 2 Ferrocytochrome C in the mitochondria. L-Lactate dehydrogenase, mitochondrial (EC 1.1.2.3), encoded by PAS_chr3_0674 or PAS_chr3_1021.
- H+ + Thiamine diphosphate + Pyruvate => CO2 + 2-(alpha-Hydroxyethyl)thiamine diphosphate in the mitochondria. pyruvate dehydrogenase (lipoamide) (EC 1.2.4.1), encoded by PAS_chr1-1_0050 and PAS_chr1-1_0202 and PAS_chr1-4_0593 and PAS_chr2-2_0294 and PAS_chr1-4_0254.
- 2-(alpha-Hydroxyethyl)thiamine diphosphate + Lipoamide => H+ + Thiamine diphosphate + [Dihydrolipoyllysine-residue acetyltransferase] S-acetyldihydrolipoyllysine in the mitochondria. pyruvate dehydrogenase (lipoamide) (EC 1.2.4.1), encoded by PAS_chr1-1_0050 and PAS_chr1-1_0202 and PAS_chr1-4_0593 and PAS_chr2-2_0294 and PAS_chr1-4_0254.
- H+ + CoA + [Dihydrolipoyllysine-residue acetyltransferase] S-acetyldihydrolipoyllysine => Acetyl-CoA + Dihydrolipoamide in the mitochondria. pyruvate dehydrogenase (dihydrolipoamide) reversible (EC 2.3.1.12), encoded by PAS_chr1-1_0050 and PAS_chr1-1_0202 and PAS_chr1-4_0593 and PAS_chr2-2_0294 and PAS_chr1-4_0254.
- H2O + NAD+ + Acetaldehyde => 2 H+ + NADH + Acetate in the mitochondria. aldehyde dehydrogenase (acetylaldehyde, NAD), mitochondrial (EC 1.2.1.3), encoded by PAS_chr2-1_0506 or PAS_chr3_0987 or PAS_chr4_0043 or PAS_chr4_0470.
- 2 Ferricytochrome c + D-Lactate => 2 H+ + Pyruvate + 2 Ferrocytochrome C in the mitochondria. D-lactate dehydrogenase, mitochondrial (EC 1.1.2.3), encoded by PAS_chr3_0674 or PAS_chr3_1021 or PAS_chr4_0018.
- 2 Ferricytochrome c [mitochondria] + L-Lactate [cytosol] => 2 H+ [cytosol] + 2 Ferrocytochrome C [mitochondria] + Pyruvate [cytosol]. L-Lactate dehydrogenase, cytosolic/mitochondrial (EC 1.1.2.3), encoded by PAS_chr4_0018 or PAS_chr4_0272.
- H+ + NADH + Acetaldehyde => NAD+ + Ethanol in the mitochondria. alcohol dehydrogenase, reverse rxn (acetaldehyde -> ethanol), mitochondrial (EC 1.1.1.1), encoded by PAS_chr2-1_0472.

Genes: PAS_chr2-1_0767, PAS_chr2-1_0506, PAS_chr3_0987, PAS_chr4_0043, PAS_chr4_0470, PAS_chr1-1_0313, PAS_chr3_0253, PAS_chr3_0188, PAS_chr2-1_0453, PAS_chr3_0181, PAS_chr1-1_0050, PAS_chr1-1_0202, PAS_chr1-4_0593, PAS_chr2-2_0294, PAS_chr1-4_0254, PAS_chr3_0674, PAS_chr3_1021, PAS_chr3_0403, PAS_chr3_0006, PAS_chr1-1_0357, PAS_chr4_0576, PAS_chr4_0018, PAS_chr1-4_0421, PAS_chr1-1_0394, PAS_chr4_0272, PAS_chr2-1_0472

Subsystem: Pyruvate Metabolism